One subsystem of Mergem of model_cgriseus translated to metanetx (mergem v1.1.0) (natJimenez/eukaryo_methods), a genome-scale metabolic model of an organism or community that the file does not name: 19 reactions and 29 genes.
The model file names no subsystems; reactions are grouped by the subsystem or pathway that their identifiers have in BiGG, VMH, KEGG or MetaCyc, so a group may be only a fragment of its pathway.

reaction | equation | compartment | EC | gene rule | PMID
D-Glucono-1,5-lactone + H2O <=> D-Gluconic acid | H2O + D-Glucono-1,5-lactone <-> D-Gluconic acid | cytoplasmic | 3.1.1.17 | EGV95617_1 | -
ATP + D-Gluconic acid <=> ADP + 6-Phospho-D-gluconate | ATP + D-Gluconic acid <-> ADP + 6-Phospho-D-gluconate | cytoplasmic | - | - | -
D-Glucono-1,5-lactone 6-phosphate + H2O <=> 6-Phospho-D-gluconate | D-Glucono-1,5-lactone 6-phosphate + H2O <-> 6-Phospho-D-gluconate | cytoplasmic | 3.1.1.31 | EGV97475_1 | -
6-Phospho-D-gluconate + NADP+ <=> D-Ribulose 5-phosphate + CO2 + NADPH + H+ | NADP+ + 6-Phospho-D-gluconate <-> D-Ribulose 5-phosphate + NADPH + CO2 + H+ | cytoplasmic | 1.1.1.351, 1.1.1.44 | EGW08401_1 | -
D-Ribulose 5-phosphate <=> D-Xylulose 5-phosphate | D-Ribulose 5-phosphate <-> D-Xylulose 5-phosphate | cytoplasmic | 5.1.3.1 | EGV91944_1 | -
beta-D-Fructose 6-phosphate + D-Glyceraldehyde 3-phosphate <=> D-Erythrose 4-phosphate + D-Xylulose 5-phosphate | D-Glyceraldehyde 3-phosphate + beta-D-Fructose 6-phosphate <-> D-Erythrose 4-phosphate + D-Xylulose 5-phosphate | cytoplasmic | 2.2.1.1 | EGV93795_1 or EGV92076_1 or EGW00706_1 | -
Sedoheptulose 7-phosphate + D-Glyceraldehyde 3-phosphate <=> D-Ribose 5-phosphate + D-Xylulose 5-phosphate | D-Glyceraldehyde 3-phosphate + Sedoheptulose 7-phosphate <-> D-Ribose 5-phosphate + D-Xylulose 5-phosphate | cytoplasmic | 2.2.1.1 | EGV93795_1 or EGV92076_1 or EGW00706_1 | -
ATP + D-Ribose 5-phosphate <=> AMP + 5-Phospho-alpha-D-ribose 1-diphosphate | D-Ribose 5-phosphate + ATP <-> AMP + 5-Phospho-alpha-D-ribose 1-diphosphate | cytoplasmic | 2.7.6.1 | EGV96111_1 or EGW01294_1 or EGW13076_1 or EGV91900_1 or EGW04688_1 or EGV96664_1 or EGW01293_1 or EGW13075_1 | -
D-Ribose 5-phosphate <=> D-Ribulose 5-phosphate | D-Ribose 5-phosphate <-> D-Ribulose 5-phosphate | cytoplasmic | 5.3.1.6 | EGW03657_1 or EGW12001_1 | -
ATP + D-Ribose <=> ADP + D-Ribose 5-phosphate | D-Ribose + ATP <-> D-Ribose 5-phosphate + ADP | cytoplasmic | 2.7.1.15 | EGV98336_1 | -
alpha-D-Ribose 1-phosphate <=> D-Ribose 5-phosphate | alpha-D-Ribose 1-phosphate <-> D-Ribose 5-phosphate | cytoplasmic | 5.4.2.7, 5.4.2.2 | EGW05369_1 or EGW01021_1 or EGW07409_1 | -
Sedoheptulose 7-phosphate + D-Glyceraldehyde 3-phosphate <=> D-Erythrose 4-phosphate + beta-D-Fructose 6-phosphate | D-Glyceraldehyde 3-phosphate + Sedoheptulose 7-phosphate <-> D-Erythrose 4-phosphate + beta-D-Fructose 6-phosphate | cytoplasmic | 2.2.1.2 | EGW12882_1 or EGW05543_1 | -
Sedoheptulose 7-phosphate + D-Glyceraldehyde 3-phosphate <=> D-Erythrose 4-phosphate + D-Fructose 6-phosphate | D-Glyceraldehyde 3-phosphate + Sedoheptulose 7-phosphate <-> D-Erythrose 4-phosphate + D-Fructose 6-phosphate | cytoplasmic | 2.2.1.2 | EGW12882_1 or EGW05543_1 | -
beta-D-Glucose 6-phosphate + NADP+ <=> D-Glucono-1,5-lactone 6-phosphate + NADPH + H+ | NADP+ + beta-D-Glucose 6-phosphate <-> D-Glucono-1,5-lactone 6-phosphate + NADPH + H+ | cytoplasmic | 1.1.1.363, 1.1.1.49 | EGW11380_1 or EGV96607_1 | -
2-Deoxy-D-ribose 5-phosphate <=> D-Glyceraldehyde 3-phosphate + Acetaldehyde | 2-Deoxy-D-ribose 5-phosphate <-> D-Glyceraldehyde 3-phosphate + Acetaldehyde | cytoplasmic | 4.1.2.4 | EGV94477_1 or EGV95741_1 or EGW07521_1 | -
ATP + D-Gluconic acid <=> ADP + 6-Phospho-D-gluconate | D-Gluconic acid + ATP <-> ADP + 6-Phospho-D-gluconate | nuclear | 2.7.1.12 | EGW07095_1 | -
beta-D-Glucose 6-phosphate + NADP+ <=> D-Glucono-1,5-lactone 6-phosphate + NADPH + H+ | beta-D-Glucose 6-phosphate + NADP+ <-> D-Glucono-1,5-lactone 6-phosphate + H+ + NADPH | extracellular | 1.1.1.49 | EGW11380_1 or EGV96607_1 | -
2-Deoxy-D-ribose 5-phosphate <=> D-Glyceraldehyde 3-phosphate + Acetaldehyde | 2-Deoxy-D-ribose 5-phosphate <-> D-Glyceraldehyde 3-phosphate + Acetaldehyde | mitochondria | 4.1.2.4 | EGV95741_1 or EGW07521_1 or EGV94477_1 | -
2-Deoxy-D-ribose 5-phosphate + ADP <=> Deoxyribose + ATP | 2-Deoxy-D-ribose 5-phosphate + ADP <-> ATP + Deoxyribose | cytoplasmic | 2.7.1.15, 2.7.1.229 | EGV98336_1 | -

Subsystem: Pentose phosphate pathway